Arginine Biosynthesis in Escherichia coli K-12
Subsystem of Escherichia_coli_K12_SEED_model (yw595/SEED), a genome-scale metabolic model of Escherichia coli K-12. It holds 8 reactions and 9 genes.

1. N2-Acetyl-L-ornithine:2-oxoglutarate aminotransferase, EC 2.6.1.11
   2-Oxoglutarate + N-Acetylornithine <-> L-Glutamate + 2-Acetamido-5-oxopentanoate  (cytosol)
   Genes: peg.3294

2. Acetyl-CoA:L-glutamate N-acetyltransferase, EC 2.3.1.1
   Acetyl-CoA + L-Glutamate -> CoA + H+ + N-Acetyl-L-glutamate  (cytosol)
   Genes: peg.2771

3. ATP:N-acetyl-L-glutamate 5-phosphotransferase, EC 2.7.2.8
   ATP + H+ + N-Acetyl-L-glutamate <-> ADP + n-acetylglutamyl-phosphate  (cytosol)
   Genes: peg.3879

4. N-Acetyl-L-glutamate-5-semialdehyde:NADP+ 5-oxidoreductase, EC 1.2.1.38
   NADPH + n-acetylglutamyl-phosphate -> NADP + Phosphate + 2-Acetamido-5-oxopentanoate  (cytosol)
   Genes: peg.3878

5. N2-Acetyl-L-ornithine amidohydrolase, EC 3.5.1.16
   H2O + N-Acetylornithine <-> Acetate + Ornithine  (cytosol)
   Genes: peg.3877

6. Carbamoyl-phosphate:L-ornithine carbamoyltransferase, EC 2.1.3.3
   Ornithine + Carbamoylphosphate -> Phosphate + 2 H+ + Citrulline  (cytosol)
   Genes: (peg.269) or (peg.4164)

7. L-Citrulline:L-aspartate ligase (AMP-forming), EC 6.3.4.5
   ATP + L-Aspartate + Citrulline <-> PPi + AMP + L-Argininosuccinate  (cytosol)
   Genes: peg.3116

8. N-(L-Argininosuccinate) arginie-lyase, EC 4.3.2.1
   L-Argininosuccinate <-> L-Arginine + Fumarate  (cytosol)
   Genes: peg.3880